One subsystem of Edwardsiella_ictaluri_Metacyc (JunGeng/Microbiota-D3), a genome-scale metabolic model of Edwardsiella ictaluri: 4 reactions and 6 genes.

1. IMP dehydrogenase;inosine-5'-monophosphate dehydrogenase;inosine 5'-monophosphate dehydrogenase, EC 1.1.1.205
   IMP + NAD+ + H2O ⇌ NADH + H+ + XMP  (system)
   Genes: guaB

2. hypoxanthine hydroxylase;hypoxanthine dehydrogenase, EC 1.17.1.4
   hypoxanthine + NAD+ + H2O → NADH + H+ + xanthine  (system)
   Genes: xdhC or xdhB or xdhA

3. xanthine:NAD+ oxidoreductase;xanthine dehydrogenase, EC 1.17.1.4
   NAD+ + H2O + xanthine ⇌ NADH + H+ + urate  (system)
   Genes: xdhC or xdhB or xdhA

4. inosine-5'-phosphate nucleotidase;inosine-5'-phosphate phosphohydrolase;IMP 5'-nucleotidase;IMP phosphatase;inosine 5'-phosphate 5' nucleotidase, EC 3.1.3.99, 3.1.3.5
   IMP + H2O → inosine + phosphate  (system)
   Genes: phoA or yrfG

Genes: guaB, xdhC, xdhB, xdhA, phoA, yrfG

Subsystem: adenosine nucleotides degradation I